Organism: Bos taurus
Category: Metabolite Pathway / Metabolic
Propagated by homology from SMP0016053

## Summary
A triglyceride (TG, triacylglycerol, TAG, or triacylglyceride) is an ester derived from glycerol and three fatty acids. Triglycerides are the main constituents of body fat in humans and other animals, as well as vegetable fat. They are also present in the blood to enable the bidirectional transference of adipose fat and blood glucose from the liver, and are a major component of human skin oils. (Wikipedia) De novo biosynthesis of triglycerides is also known as the phosphatidic acid pathway, and it is mainly associated with the liver and adipose tissue. All membrane-localized enzymes are coloured dark green in the image. First, dihydroxyacetone phosphate (or glycerone phosphate) from glycolysis is used by the cytosolic enzyme glycerol-3-phosphate dehydrogenase [NAD(+)] to synthesize sn-glycerol 3-phosphate. Second, the mitochondrial outer membrane enzyme glycerol-3-phosphate acyltransferase esterifies an acyl-group to the sn-1 position of sn-glycerol 3-phosphate to form 1-acyl-sn-glycerol 3-phosphate (lysophosphatidic acid or LPA). The next three steps are localized to the endoplasmic reticulum membrane. The enzyme 1-acyl-sn-glycerol-3-phosphate acyltransferase converts LPA into phosphatidic acid (1,2-diacyl-sn-glycerol 3-phosphate) by esterifying an acyl-group to the sn-2 position of the glycerol backbone. Next, magnesium-dependent phosphatidate phosphatase catalyzes the conversion of phosphatidic acid into diacylglycerol. Last, the enzyme diacylglycerol O-acyltransferase synthesizes triacylglycerol from diacylglycerol and a fatty acyl-CoA.

## Proteins
Glycerol-3-phosphate dehydrogenase [NAD(+)], cytoplasmic (GPD1, Q5EA88)

## Metabolites
cis-Vaccenoyl-CoA; Coenzyme A; DG(18:1(11Z)/16:0/0:0); Dihydroxyacetone phosphate; Glycerol 3-phosphate; Hydrogen Ion; LysoPA(18:1(11Z)/0:0); NAD; NADH; PA(18:1(11Z)/16:0); Phosphate; TG(18:1(11Z)/16:0/18:3(9Z,12Z,15Z))[iso6]; Water; α-Linolenoyl-CoA

## Reactions among these elements
1. PA(18:1(11Z)/16:0) + Water => DG(18:1(11Z)/16:0/0:0) + Phosphate; catalysed by Phosphatidate phosphatase
2. DG(18:1(11Z)/16:0/0:0) + α-Linolenoyl-CoA => TG(18:1(11Z)/16:0/18:3(9Z,12Z,15Z))[iso6] + Coenzyme A; catalysed by Diacylglycerol O-acyltransferase
3. Dihydroxyacetone phosphate + NADH => Glycerol 3-phosphate + NAD; catalysed by Glycerol-3-phosphate dehydrogenase [NAD(+)], cytoplasmic (GPD1)
4. cis-Vaccenoyl-CoA + Glycerol 3-phosphate => Coenzyme A + LysoPA(18:1(11Z)/0:0); catalysed by Glycerol-3-phosphate acyltransferase (GNPAT), glycerol-3-phosphate acyltransferase

## References
PMID 16305752, PMID 16276094, PMID 11860120, PMID 19393038, PMID 11827942, PMID 12077321

Pathway: De Novo Triacylglycerol Biosynthesis TG(18:1(11Z)/16:0/18:3(9Z,12Z,15Z)) (SMP0150965)